Cardiolipin Biosynthesis CL(18:1(9Z)/22:5(7Z,10Z,13Z,16Z,19Z)/20:2(11Z,14Z)/18:1(9Z)) (SMP0655201)

Organism: Rattus norvegicus
Category: Metabolite Pathway / Metabolic
Propagated by homology from SMP0

Description:
Cardiolipin (CL) is an important component of the inner mitochondrial membrane where it constitutes about 20% of the total lipid composition. It is essential for the optimal function of numerous enzymes that are involved in mitochondrial energy metabolism (Wikipedia). Cardiolipin biosynthesis occurs mainly in the mitochondria, but there also exists an alternative synthesis route for CDP-diacylglycerol that takes place in the endoplasmic reticulum. This second route may supplement this pathway. All membrane-localized enzymes are coloured dark green in the image. First, dihydroxyacetone phosphate (or glycerone phosphate) from glycolysis is used by the cytosolic enzyme glycerol-3-phosphate dehydrogenase [NAD(+)] to synthesize sn-glycerol 3-phosphate. Second, the mitochondrial outer membrane enzyme glycerol-3-phosphate acyltransferase esterifies an acyl-group to the sn-1 position of sn-glycerol 3-phosphate to form 1-acyl-sn-glycerol 3-phosphate (lysophosphatidic acid or LPA). Third, the enzyme 1-acyl-sn-glycerol-3-phosphate acyltransferase converts LPA into phosphatidic acid (PA or 1,2-diacyl-sn-glycerol 3-phosphate) by esterifying an acyl-group to the sn-2 position of the glycerol backbone. PA is then transferred to the inner mitochondrial membrane to continue cardiolipin synthesis. Fourth, magnesium-dependent phosphatidate cytidylyltransferase catalyzes the conversion of PA into CDP-diacylglycerol. Fifth, CDP-diacylglycerol--glycerol-3-phosphate 3-phosphatidyltransferase synthesizes phosphatidylglycerophosphate (PGP). Sixth, phosphatidylglycerophosphatase and protein-tyrosine phosphatase dephosphorylates PGP to form phosphatidylglycerol (PG). Last, cardiolipin synthase catalyzes the synthesis of cardiolipin by transferring a phosphatidyl group from a second CDP-diacylglycerol to PG. It requires a divalent metal cation cofactor.

References:
PMID 15057822, PMID 22673903, PMID 15489334, PMID 15632090